De Novo Triacylglycerol Biosynthesis TG(18:1(9Z)/20:0/22:1(13Z)) (SMP0066482, PW067492)

Organism: Mus musculus
Category: Metabolic
Propagated by homology from PW023074

Summary
A triglyceride (TG, triacylglycerol, TAG, or triacylglyceride) is an ester derived from glycerol and three fatty acids. Triglycerides are the main constituents of body fat in humans and other animals, as well as vegetable fat. They are also present in the blood to enable the bidirectional transference of adipose fat and blood glucose from the liver, and are a major component of human skin oils (Wikipedia). De novo biosynthesis of triglycerides is also known as the phosphatidic acid pathway, and it is mainly associated with the liver and adipose tissue. All membrane-localized enzymes are coloured dark green in the image. First, dihydroxyacetone phosphate (or glycerone phosphate) from glycolysis is used by the cytosolic enzyme glycerol-3-phosphate dehydrogenase [NAD(+)] to synthesize sn-glycerol 3-phosphate. Second, the mitochondrial outer membrane enzyme glycerol-3-phosphate acyltransferase esterifies an acyl-group to the sn-1 position of sn-glycerol 3-phosphate to form 1-acyl-sn-glycerol 3-phosphate (lysophosphatidic acid or LPA). The next three steps are localized to the endoplasmic reticulum membrane. The enzyme 1-acyl-sn-glycerol-3-phosphate acyltransferase converts LPA into phosphatidic acid (1,2-diacyl-sn-glycerol 3-phosphate) by esterifying an acyl-group to the sn-2 position of the glycerol backbone. Next, magnesium-dependent phosphatidate phosphatase catalyzes the conversion of phosphatidic acid into diacylglycerol. Last, the enzyme diacylglycerol O-acyltransferase synthesizes triacylglycerol from diacylglycerol and a fatty acyl-CoA.

Proteins
Diacylglycerol O-acyltransferase 1 (Dgat1, Q9Z2A7); Glycerol-3-phosphate acyltransferase 1, mitochondrial (Gpam, Q61586); Phosphatidate phosphatase LPIN1 (Lpin1, Q91ZP3); 1-acyl-sn-glycerol-3-phosphate acyltransferase beta (Agpat2, Q8K3K7); Glycerol-3-phosphate dehydrogenase [NAD(+)], cytoplasmic (Gpd1, P13707)

Metabolites
Coenzyme A; DG(18:1(9Z)/20:0/0:0); Dihydroxyacetone phosphate; Eicosanoyl-CoA; Erucoyl-CoA; Glycerol 3-phosphate; Hydrogen Ion; LPA(18:1(9Z)/0:0); NAD; NADH; Oleoyl-CoA; PA(18:1(9Z)/20:0); Phosphate; TG(18:1(9Z)/20:0/22:1(13Z)); Water

Reactions and transport
1. NADH + Dihydroxyacetone phosphate + Hydrogen Ion => NAD + Glycerol 3-phosphate; catalyst: Glycerol-3-phosphate dehydrogenase [NAD(+)], cytoplasmic (Gpd1)
2. Oleoyl-CoA + Glycerol 3-phosphate => Coenzyme A + LPA(18:1(9Z)/0:0); catalyst: Glycerol-3-phosphate acyltransferase 1, mitochondrial (Gpam)
3. Transport: LPA(18:1(9Z)/0:0) [Mitochondrial Outer Membrane] => LPA(18:1(9Z)/0:0) [Endoplasmic Reticulum Membrane]
4. Eicosanoyl-CoA + LPA(18:1(9Z)/0:0) => Coenzyme A + PA(18:1(9Z)/20:0); catalyst: 1-acyl-sn-glycerol-3-phosphate acyltransferase beta (Agpat2)
5. Water + PA(18:1(9Z)/20:0) => DG(18:1(9Z)/20:0/0:0) + Phosphate; catalyst: Phosphatidate phosphatase LPIN1 (Lpin1)
6. DG(18:1(9Z)/20:0/0:0) + Erucoyl-CoA => TG(18:1(9Z)/20:0/22:1(13Z)) + Coenzyme A; catalyst: Diacylglycerol O-acyltransferase 1 (Dgat1)

Linked pathways
Glycolysis via Dihydroxyacetone phosphate

References
PMID 8944226